# De Novo Triacylglycerol Biosynthesis TG(20:4(5Z,8Z,11Z,14Z)/18:4(6Z,9Z,12Z,15Z)/20:4(8Z,11Z,14Z,17Z)) (PW139702)

Organism: Mus musculus
Category: Metabolic
Propagated by homology from PW025806

## Reactions among these elements
1. Dihydroxyacetone phosphate + NADH => Glycerol 3-phosphate + NAD; catalysed by Glycerol-3-phosphate dehydrogenase [NAD(+)], cytoplasmic (Gpd1)
2. Arachidonyl-CoA + Glycerol 3-phosphate => Coenzyme A + LysoPA(20:4(5Z,8Z,11Z,14Z)/0:0); catalysed by Glycerol-3-phosphate acyltransferase (Gpam)
3. LysoPA(20:4(5Z,8Z,11Z,14Z)/0:0) + Stearidonoyl-CoA => Coenzyme A + PA(20:4(5Z,8Z,11Z,14Z)/18:4(6Z,9Z,12Z,15Z)); catalysed by 1-Acyl-sn-glycerol-3-phosphate acyltransferase
4. PA(20:4(5Z,8Z,11Z,14Z)/18:4(6Z,9Z,12Z,15Z)) + Water => DG(20:4(5Z,8Z,11Z,14Z)/18:4(6Z,9Z,12Z,15Z)/0:0) + Phosphate; catalysed by Phosphatidate phosphatase
5. DG(20:4(5Z,8Z,11Z,14Z)/18:4(6Z,9Z,12Z,15Z)/0:0) + Eicosatetraenoyl-CoA => TG(20:4(5Z,8Z,11Z,14Z)/18:4(6Z,9Z,12Z,15Z)/20:4(8Z,11Z,14Z,17Z)) + Coenzyme A; catalysed by Diacylglycerol O-acyltransferase

## Proteins
Glycerol-3-phosphate dehydrogenase [NAD(+)], cytoplasmic (Gpd1, P13707); Glycerol-3-phosphate dehydrogenase [NAD(+)], cytoplasmic (Gpd1, Q5DTS5); Glycerol-3-phosphate acyltransferase; 1-acyl-sn-glycerol-3-phosphate acyltransferase

## Genes in the diagram
Gpam, Agpat1, Lpin1, Dgat1

## Metabolites
Arachidonyl-CoA; Coenzyme A; DG(20:4(5Z,8Z,11Z,14Z)/18:4(6Z,9Z,12Z,15Z)/0:0); Dihydroxyacetone phosphate; Eicosatetraenoyl-CoA; Glycerol 3-phosphate; Hydrogen Ion; LysoPA(20:4(5Z,8Z,11Z,14Z)/0:0); NAD; NADH; PA(20:4(5Z,8Z,11Z,14Z)/18:4(6Z,9Z,12Z,15Z)); Phosphate; Stearidonoyl-CoA; TG(20:4(5Z,8Z,11Z,14Z)/18:4(6Z,9Z,12Z,15Z)/20:4(8Z,11Z,14Z,17Z)); Water

## Summary
A triglyceride (TG, triacylglycerol, TAG, or triacylglyceride) is an ester derived from glycerol and three fatty acids. Triglycerides are the main constituents of body fat in humans and other animals, as well as vegetable fat. They are also present in the blood to enable the bidirectional transference of adipose fat and blood glucose from the liver, and are a major component of human skin oils. (Wikipedia) De novo biosynthesis of triglycerides is also known as the phosphatidic acid pathway, and it is mainly associated with the liver and adipose tissue. All membrane-localized enzymes are coloured dark green in the image. First, dihydroxyacetone phosphate (or glycerone phosphate) from glycolysis is used by the cytosolic enzyme glycerol-3-phosphate dehydrogenase [NAD(+)] to synthesize sn-glycerol 3-phosphate. Second, the mitochondrial outer membrane enzyme glycerol-3-phosphate acyltransferase esterifies an acyl-group to the sn-1 position of sn-glycerol 3-phosphate to form 1-acyl-sn-glycerol 3-phosphate (lysophosphatidic acid or LPA). The next three steps are localized to the endoplasmic reticulum membrane. The enzyme 1-acyl-sn-glycerol-3-phosphate acyltransferase converts LPA into phosphatidic acid (1,2-diacyl-sn-glycerol 3-phosphate) by esterifying an acyl-group to the sn-2 position of the glycerol backbone. Next, magnesium-dependent phosphatidate phosphatase catalyzes the conversion of phosphatidic acid into diacylglycerol. Last, the enzyme diacylglycerol O-acyltransferase synthesizes triacylglycerol from diacylglycerol and a fatty acyl-CoA.